NAD metabolism in Enterococcus faecium LCT EF20
Subsystem of AGORA2 Enterococcus faecium LCT EF20, a genome-scale metabolic model of Enterococcus faecium LCT EF20, version 2.01. It holds 13 reactions and 16 genes.

1. NAD Kinase, EC 2.7.1.23
   ATP + NAD+ -> ADP + H+ + NADP+  (cytosol)
   Genes: WP_002315658.1 or D448_RS0105275

2. NAD kinase (dTTP), EC 2.7.1.23
   dTTP + NAD+ -> dTDP + H+ + NADP+  (cytosol)
   Genes: WP_002315658.1 or D448_RS0105275

3. nicotinamide-nucleotide adenylyltransferase, EC 2.7.7.1, 2.7.7.18
   ATP + H+ + NMN -> NAD+ + Diphosphate  (cytosol)
   Genes: D448_RS0104530

4. NMN phosphatase, EC 3.1.3.2
   ADP + H+ + NMN -> ATP + N-Ribosylnicotinamide  (cytosol)
   Genes: D448_RS0107710

5. Purine-Nucleoside Phosphorylase, EC 2.4.2.-, 2.4.2.1
   phosphate + N-Ribosylnicotinamide <-> H+ + Nicotinamide + alpha-D-Ribose 1-phosphate  (cytosol)
   Genes: (D448_RS0109060 or D448_RS0109055) or (WP_002291121.1 or WP_002291120.1)

6. nicotinamidase, EC 3.5.1.19
   H2O + Nicotinamide -> Nicotinate + Ammonium  (cytosol)
   Genes: D448_RS0101825

7. NAPRTase, EC 2.4.2.11
   H+ + Nicotinate + 5-Phospho-alpha-D-ribose 1-diphosphate -> Nicotinate D-ribonucleotide + Diphosphate  (cytosol)
   Genes: WP_002291453.1 or D448_RS0105665

8. Nicotinate-Nucleotide Adenylyltransferase, EC 2.7.7.1, 2.7.7.18
   ATP + H+ + Nicotinate D-ribonucleotide -> Deamino-NAD+ + Diphosphate  (cytosol)
   Genes: 1245477.3.809_4.peg

9. NAD synthase (nh3), EC 6.3.1.5, 6.3.5.1
   ATP + Deamino-NAD+ + Ammonium -> AMP + H+ + NAD+ + Diphosphate  (cytosol)
   Genes: 1245477.3.1031.peg

10. NAD Synthase (Glutamine-Hydrolysing), EC 6.3.5.1
   ATP + Deamino-NAD+ + L-glutamine + H2O -> AMP + L-glutamate + H+ + NAD+ + Diphosphate  (cytosol)
   Genes: WP_002292229.1

11. Nicotinate-nucleotide dimethylbenzimidazole phosphoribosyltransferase, EC 2.4.2.21
   5,6-Dimethylbenzimidazole + Nicotinate D-ribonucleotide -> N1-(5-Phospho-alpha-D-ribosyl)-5,6-dimethylbenzimidazole + H+ + Nicotinate  (cytosol)

12. nucleotide phosphatase, EC 2.4.2.1
   H+ + Nicotinate + alpha-D-Ribose 1-phosphate <-> Nicotinate D-ribonucleoside + phosphate  (cytosol)
   Genes: (D448_RS0109060 or D448_RS0109055) or (WP_002291121.1 or WP_002291120.1)

13. NADH peroxidase
   Hydrogen peroxide + H+ + NADH -> 2 H2O + NAD+  (cytosol)
   Genes: (D448_RS0101035 or WP_002336057.1) or (WP_002336057.1 or D448_RS0101035)